5-methoxybenzimidazolyl adenosylcobamide biosynthesis from adenosylcobinamide-GDP in Diaphorobacter nitroreducens
Subsystem of Diaphorobacter-nitroreducens (paromita98/RECONSTRUCTION-OF-GENOME-SCALE-METABOLIC-MODEL), a genome-scale metabolic model of Diaphorobacter nitroreducens. It holds 6 reactions and 1 gene.

1. Nicotinate-nucleotide:dimethylbenzimidazole phospho-D-ribosyltransferase, EC 2.4.2.21
   Nicotinate ribonucleotide + Dimethylbenzimidazole <-> H+ + Niacin + alpha-Ribazole 5'-phosphate  (cytosol)
   Genes: NZ_CP016278_1_244874_245872

2. alpha-ribazole 5-phosphate phosphatase, EC 3.1.3.73
   H2O + alpha-Ribazole 5'-phosphate -> Phosphate + alpha-Ribazole  (cytosol)

3. Adenosylcobalamin 5'-phosphate synthase, EC 2.7.8.26
   alpha-Ribazole + Adenosylcobinamide-GDP <-> H+ + GMP + Calomide  (cytosol)

4. Nicotinate-nucleotide 5-hydroxybenzimidazole phosphoribosyltransferase, EC 2.4.2.21
   Nicotinate ribonucleotide + 5-hydroxybenzimidazole -> H+ + Niacin + N1-(5-Phospho-alpha-D-ribosyl)-5-hydroxybenzimidazole  (cytosol)
   Genes: NZ_CP016278_1_244874_245872

5. adenosylcobinamide-GDP ribazoletransferase, EC 2.7.8.26
   Adenosylcobinamide-GDP + N1-(5-Phospho-alpha-D-ribosyl)-5-hydroxybenzimidazole -> H+ + GMP + Coalpha-[alpha-(5-hydroxybenzimidazolyl)]-Cobeta-adenosylcobamide 5'-phosphate  (cytosol)

6. adenosylcobalamin/?-ribazole phosphatase, EC 3.1.3.73
   H2O + Coalpha-[alpha-(5-hydroxybenzimidazolyl)]-Cobeta-adenosylcobamide 5'-phosphate -> Phosphate + Coalpha-[alpha-(5-hydroxybenzimidazolyl)]-Cobeta-adenosylcobamide  (cytosol)